A KEGG organism pathway
Organism: Lysinibacillus sp. PLM2 (Prokaryotes > Bacteria > Bacilli > Lysinibacillus)
Derived from the reference map by orthology, which does not show that the pathway is active here.

Reactions
* 1-Hydroxymethylnaphthalene => 1-Naphthaldehyde. 1-Hydroxymethylnaphthalene + NAD+ <=> 1-Naphthaldehyde + NADH + H+ (R06917, EC 1.1.1.1). Catalysed by alcohol dehydrogenase: MTP04_08010, MTP04_26440; S-(hydroxymethyl)glutathione dehydrogenase / alcohol dehydrogenase: adhB (MTP04_19350).
* (2-Naphthyl)methanol => 2-Naphthaldehyde. (2-Naphthyl)methanol + NAD+ <=> 2-Naphthaldehyde + NADH + H+ (R06927, EC 1.1.1.1). Catalysed by alcohol dehydrogenase: MTP04_08010, MTP04_26440; S-(hydroxymethyl)glutathione dehydrogenase / alcohol dehydrogenase: adhB.

This pathway is Naphthalene degradation - Lysinibacillus sp. PLM2.
KEGG pathway lyp00626
Class: Metabolism > Xenobiotics biodegradation and metabolism
